Flavonoid, isoflavonoid, and polyphenol metabolism in Streptococcus agalactiae BSU447
Subsystem of AGORA2 Streptococcus agalactiae BSU447, a genome-scale metabolic model of Streptococcus agalactiae BSU447, version 2.01. It holds 16 reactions and 12 genes.

reaction | equation | compartment | EC | gene rule | PMID
AMZMT: S-Adenosyl-L-methionine:zymosterol C-methyltransferase | S-Adenosyl-L-methionine + zymosterol <-> S-Adenosyl-L-homocysteine + Fecosterol + H+ | cytosol | - | QOR44_RS06450 [WP_000158595.1] or SAG0096_RS115815 | -
CARTNLMT: S-Adenosyl-L-methionine: Cycloartenol Methyltransferase | S-Adenosyl-L-methionine + Cycloartenol <-> 24-Methylenecycloartanol + S-Adenosyl-L-homocysteine + H+ | cytosol | - | QOR44_RS06450 [WP_000158595.1] or SAG0096_RS115815 | -
SMTHFMT: S-Adenosyl-L-methionine:5,7,4-trihydroxyflavone 4-O-methyltransferase | S-Adenosyl-L-methionine + Apigenin <-> Acacetin + S-Adenosyl-L-homocysteine + H+ | cytosol | - | SAG0096_RS118625 or WP_000244923.1 | -
HCCOAHCLT: hydroxycinnamoyl-CoA:anthocyanidin 3,5-diglucoside 5-O-glucoside-6-O-hydroxycinnamoyltransferase | Caffeoyl-CoA + Pelargonidin 3,5-di-beta-D-glucoside <-> CoA + H+ + Pelargonidin 3-glucoside 5-caffeoylglucoside | cytosol | - | SAG0096_RS119455 | -
HCCOAHCMLT: hydroxycinnamoyl-CoA:anthocyanidin 3,5-diglucoside 5-O-glucoside-6-O-hydroxycinnamoyltransferase | Caffeoyl-CoA + Delphinidin 3,5-diglucoside <-> CoA + Delphinidin 3-glucoside 5-caffoyl-glucoside + H+ | cytosol | - | SAG0096_RS119455 | -
HCCOAHCT: hydroxycinnamoyl-CoA:anthocyanidin 3,5-diglucoside 5-O-glucoside-6-O-hydroxycinnamoyltransferase | 4-coumaroyl-CoA(4-) + Pelargonidin 3,5-di-beta-D-glucoside <-> Pelargonidin 3-O-beta-D-glucoside 5-O-(6-coumaroyl-beta-D-glucoside) + CoA | cytosol | - | SAG0096_RS119455 | -
HCLCOAHCT: hydroxycinnamoyl-CoA:anthocyanidin 3,5-diglucoside 5-O-glucoside-6-O-hydroxycinnamoyltransferase | 4-coumaroyl-CoA(4-) + Delphinidin 3,5-diglucoside <-> Delphinidin 3-O-beta-D-glucoside 5-O-(6-coumaroyl-beta-D-glucoside) + CoA | cytosol | - | SAG0096_RS119455 | -
HCMLCOAHCLT: hydroxycinnamoyl-CoA:anthocyanidin 3,5-diglucoside 5-O-glucoside-6-O-hydroxycinnamoyltransferase | Caffeoyl-CoA + Cyanin <-> Cyanidin 3-glucoside 5-caffeoylglucoside + CoA + H+ | cytosol | - | SAG0096_RS119455 | -
HCMLCOAHCT: hydroxycinnamoyl-CoA:anthocyanidin 3,5-diglucoside 5-O-glucoside-6-O-hydroxycinnamoyltransferase | 4-coumaroyl-CoA(4-) + Cyanin <-> Cyanidin 3-O-beta-D-glucoside 5-O-(6-coumaroyl-beta-D-glucoside) + CoA | cytosol | - | SAG0096_RS119455 | -
MNDLTOR: (R)-mandelate:NAD+ 2-oxidoreductase | NAD+ + (R)-Mandelate <-> Benzoylformate + H+ + NADH | cytosol | - | WP_000542446.1 or SAG0096_RS120950 | -
RCTRNLOR: (R)-(+)-Citronellal:NAD+ Oxidoreductase | H2O + NAD+ + (R)-(+)-Citronellal <-> Citronellate + 2 H+ + NADH | cytosol | - | SAG0096_RS120950 or WP_000542446.1 | -
SCTRNLOR: (S)-(-)-Citronellal:NAD+ Oxidoreductase | H2O + NAD+ + (S)-3,7-Dimethyloct-6-enal <-> Citronellate + 2 H+ + NADH | cytosol | - | WP_000542446.1 or SAG0096_RS120950 | -
TMCOR: thiomorpholine-3-carboxylate:NADP+ 5,6-oxidoreductase | NADP+ + Thiomorpholine 3-carboxylate <-> 3,4-Dehydrothiomorpholine-3-carboxylate + H+ + NADPH | cytosol | - | QOR44_RS05410 [WP_000673640.1] or WP_000766630.1 | -
TMRPNCOR: thiomorpholine-3-carboxylate:NAD+ 5,6-oxidoreductase | NAD+ + Thiomorpholine 3-carboxylate <-> 3,4-Dehydrothiomorpholine-3-carboxylate + H+ + NADH | cytosol | - | QOR44_RS05410 [WP_000673640.1] or WP_000766630.1 | -
VXNTHNNI: violaxanthin-neoxanthin isomerase (epoxide-opening) | Violaxanthin <-> Neoxanthin | cytosol | - | WP_000675284.1 or SAG0096_RS116885 or WP_000049272.1 | -
VXTHNNXI: violaxanthin-neoxanthin isomerase (epoxide-opening) | 9-cis-Neoxanthin <-> 9-cis-Violaxanthin | cytosol | - | WP_000049272.1 or SAG0096_RS116885 or WP_000675284.1 | -